Pathway: Microbial metabolism in diverse environments - Glaciihabitans sp. INWT7 (part 1 of 2)
KEGG pathway gln01120
Organism: Glaciihabitans sp. INWT7 (Prokaryotes > Bacteria > Actinomycetota > Glaciihabitans)
Genes are placed on KEGG's reference pathway by orthology. The organism may not use every step.
Class: Pathway map

Pentose phosphate pathway (Pentose phosphate cycle) (module M00004, complete in this genome)
Step 1: beta-D-Glucose 6-phosphate <=> D-Glucono-1,5-lactone 6-phosphate. beta-D-Glucose 6-phosphate + NADP+ <=> D-Glucono-1,5-lactone 6-phosphate + NADPH + H+ (R02736, EC 1.1.1.363, 1.1.1.49). Catalysed by glucose-6-phosphate 1-dehydrogenase: F1C58_06540, F1C58_07830, F1C58_09295. Alternatively: beta-D-Glucose 6-phosphate + NAD+ <=> D-Glucono-1,5-lactone 6-phosphate + NADH + H+ (R10907, EC 1.1.1.363). Catalysed by glucose-6-phosphate 1-dehydrogenase: F1C58_06540, F1C58_07830, F1C58_09295.
Step 2: D-Glucono-1,5-lactone 6-phosphate <=> 6-Phospho-D-gluconate. D-Glucono-1,5-lactone 6-phosphate + H2O <=> 6-Phospho-D-gluconate (R02035, EC 3.1.1.31). Catalysed by 6-phosphogluconolactonase: pgl (F1C58_07840); 6-phosphogluconolactonase: F1C58_08970.
Step 3: 6-Phospho-D-gluconate <=> D-Ribulose 5-phosphate. 6-Phospho-D-gluconate + NADP+ <=> D-Ribulose 5-phosphate + CO2 + NADPH + H+ (R01528, EC 1.1.1.44). Catalysed by 6-phosphogluconate dehydrogenase: gnd (F1C58_00015), gndA (F1C58_12560). Alternatively: 6-Phospho-D-gluconate + NAD+ <=> D-Ribulose 5-phosphate + CO2 + NADH + H+ (R10221, EC 1.1.1.343). Catalysed by 6-phosphogluconate dehydrogenase: gnd, gndA.
Step 4: D-Ribulose 5-phosphate <=> D-Xylulose 5-phosphate (R01529, EC 5.1.3.1). Catalysed by ribulose-phosphate 3-epimerase: rpe (F1C58_08120).
Step 5: From the product of step 3: D-Ribulose 5-phosphate <=> D-Ribose 5-phosphate. D-Ribose 5-phosphate <=> D-Ribulose 5-phosphate (R01056, EC 5.3.1.6). Catalysed by ribose 5-phosphate isomerase B: F1C58_10105.
Step 6: D-Ribose 5-phosphate + D-Xylulose 5-phosphate <=> Sedoheptulose 7-phosphate + D-Glyceraldehyde 3-phosphate. Sedoheptulose 7-phosphate + D-Glyceraldehyde 3-phosphate <=> D-Ribose 5-phosphate + D-Xylulose 5-phosphate (R01641, EC 2.2.1.1). Catalysed by transketolase: F1C58_04140, F1C58_04145, F1C58_07815.
Step 7: Sedoheptulose 7-phosphate + D-Glyceraldehyde 3-phosphate <=> D-Erythrose 4-phosphate + D-Fructose 6-phosphate (R08575, EC 2.2.1.2). Catalysed by transaldolase: tal (F1C58_07820).
Step 8: D-Erythrose 4-phosphate + D-Xylulose 5-phosphate <=> D-Fructose 6-phosphate + D-Glyceraldehyde 3-phosphate. D-Fructose 6-phosphate + D-Glyceraldehyde 3-phosphate <=> D-Erythrose 4-phosphate + D-Xylulose 5-phosphate (R01067, EC 2.2.1.1). Catalysed by transketolase: F1C58_04140, F1C58_04145, F1C58_07815.
Step 9: D-Fructose 6-phosphate <=> alpha-D-Glucose 6-phosphate. alpha-D-Glucose 6-phosphate <=> D-Fructose 6-phosphate (R13199, EC 5.3.1.9). Catalysed by glucose-6-phosphate isomerase: F1C58_07825.
Step 10: alpha-D-Glucose 6-phosphate <=> beta-D-Glucose 6-phosphate (R02739, EC 5.3.1.9). Catalysed by glucose-6-phosphate isomerase: F1C58_07825.

Methylcitrate cycle (module M00982, complete in this genome)
Step 1: Oxaloacetate + Propanoyl-CoA <=> 2-Methylcitrate. 2-Methylcitrate + CoA <=> Propanoyl-CoA + Oxaloacetate + H2O (R00931, EC 2.3.3.5). Catalysed by 2-methylcitrate synthase: F1C58_12995.
Step 2: 2-Methylcitrate <=> 2-Methyl-trans-aconitate. Reaction R11263. No gene is listed for this step.
Step 3: 2-Methyl-trans-aconitate <=> (Z)-But-2-ene-1,2,3-tricarboxylate. Reaction R11264. No gene is listed for this step.
* Alternative to steps 2-3: 2-Methylcitrate <=> (Z)-But-2-ene-1,2,3-tricarboxylate. 2-Methylcitrate <=> (Z)-But-2-ene-1,2,3-tricarboxylate + H2O (R04424, EC 4.2.1.79). Catalysed by 2-methylcitrate dehydratase: F1C58_13005.
Step 4: (Z)-But-2-ene-1,2,3-tricarboxylate <=> (2S,3R)-3-Hydroxybutane-1,2,3-tricarboxylate. (2S,3R)-3-Hydroxybutane-1,2,3-tricarboxylate <=> (Z)-But-2-ene-1,2,3-tricarboxylate + H2O (R04425, EC 4.2.1.99). Catalysed by aconitate hydratase A / 2-methylisocitrate dehydratase: acnA (F1C58_08510).
Step 5: (2S,3R)-3-Hydroxybutane-1,2,3-tricarboxylate <=> Succinate. (2S,3R)-3-Hydroxybutane-1,2,3-tricarboxylate <=> Pyruvate + Succinate (R00409, EC 4.1.3.30). Catalysed by isocitrate/methylisocitrate lyase: aceA (F1C58_09425); methylisocitrate lyase: prpB (F1C58_13000).
Step 6: Succinate <=> Fumarate. Quinone + Succinate <=> Hydroquinone + Fumarate (R02164, EC 1.3.5.1). Catalysed by succinate dehydrogenase flavoprotein subunit: F1C58_02770; succinate dehydrogenase iron-sulfur subunit: F1C58_02765; succinate dehydrogenase cytochrome b subunit: sdhC (F1C58_02780); succinate dehydrogenase membrane anchor subunit: F1C58_02775.
Step 7: Fumarate <=> (S)-Malate. (S)-Malate <=> Fumarate + H2O (R01082, EC 4.2.1.2). Catalysed by fumarate hydratase, class II: F1C58_12195.
Step 8: (S)-Malate <=> Oxaloacetate. (S)-Malate + NAD+ <=> Oxaloacetate + NADH + H+ (R00342, EC 1.1.1.37). Catalysed by malate dehydrogenase: F1C58_07155. Alternatively: (S)-Malate + Quinone <=> Oxaloacetate + Hydroquinone (R00361, EC 1.1.5.4). Catalysed by malate dehydrogenase (quinone): F1C58_02190.

Phosphate acetyltransferase-acetate kinase pathway, acetyl-CoA => acetate (module M00579, complete in this genome)
Step 1: Acetyl-CoA <=> Acetyl phosphate. Acetyl-CoA + Orthophosphate <=> CoA + Acetyl phosphate (R00230, EC 2.3.1.8). Catalysed by phosphate acetyltransferase: F1C58_02145.
Step 2: Acetyl phosphate <=> Acetate. ATP + Acetate <=> ADP + Acetyl phosphate (R00315, EC 2.7.2.1). Catalysed by acetate kinase: F1C58_02150.

Reductive pentose phosphate cycle (Calvin cycle) (module M00165, partly present)
Step 1: CO2 + D-Ribulose 1,5-bisphosphate <=> 3-Phospho-D-glycerate. Reaction R00024. No gene is listed for this step.
Step 2: 3-Phospho-D-glycerate <=> 3-Phospho-D-glyceroyl phosphate. ATP + 3-Phospho-D-glycerate <=> ADP + 3-Phospho-D-glyceroyl phosphate (R01512, EC 2.7.2.3). Catalysed by phosphoglycerate kinase: F1C58_07860.
Step 3: 3-Phospho-D-glyceroyl phosphate <=> D-Glyceraldehyde 3-phosphate. D-Glyceraldehyde 3-phosphate + Orthophosphate + NAD+ <=> 3-Phospho-D-glyceroyl phosphate + NADH + H+ (R01061, EC 1.2.1.12). Catalysed by glyceraldehyde 3-phosphate dehydrogenase (phosphorylating): gap (F1C58_07865).
Step 4: D-Glyceraldehyde 3-phosphate <=> Glycerone phosphate (R01015, EC 5.3.1.1). Catalysed by triosephosphate isomerase (TIM): F1C58_07855.
Step 5: D-Glyceraldehyde 3-phosphate + Glycerone phosphate <=> D-Fructose 1,6-bisphosphate. D-Fructose 1,6-bisphosphate <=> Glycerone phosphate + D-Glyceraldehyde 3-phosphate (R01068, EC 4.1.2.13). Catalysed by fructose-bisphosphate aldolase, class II: F1C58_00295, fbaA (F1C58_12160).
Step 6: D-Fructose 1,6-bisphosphate <=> D-Fructose 6-phosphate. D-Fructose 1,6-bisphosphate + H2O <=> D-Fructose 6-phosphate + Orthophosphate (R00762, EC 3.1.3.11). Catalysed by fructose-1,6-bisphosphatase II: glpX (F1C58_12155).
Step 7: D-Fructose 6-phosphate + D-Glyceraldehyde 3-phosphate <=> D-Erythrose 4-phosphate + D-Xylulose 5-phosphate. Reaction R01067 (F1C58_04140, F1C58_04145, F1C58_07815), as in step 8 of module M00004.
Step 8: D-Erythrose 4-phosphate + Glycerone phosphate <=> Sedoheptulose 1,7-bisphosphate. Sedoheptulose 1,7-bisphosphate <=> Glycerone phosphate + D-Erythrose 4-phosphate (R01829, EC 4.1.2.13). Catalysed by fructose-bisphosphate aldolase, class II: F1C58_00295, fbaA.
Step 9: From the product of step 7: D-Erythrose 4-phosphate + D-Fructose 6-phosphate <=> Sedoheptulose 7-phosphate + D-Glyceraldehyde 3-phosphate. Reaction R08575 (tal), as in step 7 of module M00004.
Step 10: From the product of step 8: Sedoheptulose 1,7-bisphosphate <=> Sedoheptulose 7-phosphate. Reaction R01845. No gene is listed for this step.
Step 11: Sedoheptulose 7-phosphate + D-Glyceraldehyde 3-phosphate <=> D-Ribose 5-phosphate + D-Xylulose 5-phosphate. Reaction R01641 (F1C58_04140, F1C58_04145, F1C58_07815), as in step 6 of module M00004.
Step 12: D-Ribose 5-phosphate <=> D-Ribulose 5-phosphate. Reaction R01056 (F1C58_10105), as in step 5 of module M00004.
Step 13: From the product of step 11: D-Xylulose 5-phosphate <=> D-Ribulose 5-phosphate. Reaction R01529 (rpe), as in step 4 of module M00004.
Step 14: D-Ribulose 5-phosphate <=> D-Ribulose 1,5-bisphosphate. Reaction R01523. No gene is listed for this step.

Reductive citrate cycle (Arnon-Buchanan cycle) (module M00173, partly present)
Step 1: Acetyl-CoA <=> Pyruvate. Reaction R01196 or R10866. No gene is listed for this step.
Step 2: Pyruvate <=> Phosphoenolpyruvate. Reaction R00199 or R00206. No gene is listed for this step.
Step 3: Phosphoenolpyruvate <=> Oxaloacetate. Reaction R00345. No gene is listed for this step.
* Alternative to steps 2-3: Pyruvate <=> Oxaloacetate. ATP + Pyruvate + HCO3- <=> ADP + Orthophosphate + Oxaloacetate (R00344, EC 6.4.1.1). Catalysed by pyruvate carboxylase: F1C58_06605.
Step 4: Oxaloacetate <=> (S)-Malate. Reaction R00342 (F1C58_07155), as in step 8 of module M00982.
Step 5: (S)-Malate <=> Fumarate. Reaction R01082 (F1C58_12195), as in step 7 of module M00982.
Step 6: Fumarate <=> Succinate. Reaction R02164 (F1C58_02770, F1C58_02765, sdhC, F1C58_02775), as in step 6 of module M00982.
Step 7: Succinate <=> Succinyl-CoA. ATP + Succinate + CoA <=> ADP + Orthophosphate + Succinyl-CoA (R00405, EC 6.2.1.5). Catalysed by succinyl-CoA synthetase alpha subunit: sucD (F1C58_13875); succinyl-CoA synthetase beta subunit: sucC (F1C58_13880).
Step 8: Succinyl-CoA <=> 2-Oxoglutarate. Reaction R01197. No gene is listed for this step.
Step 9: 2-Oxoglutarate <=> Isocitrate. Isocitrate + NADP+ <=> 2-Oxoglutarate + CO2 + NADPH + H+ (R00267, EC 1.1.1.42). Catalysed by isocitrate dehydrogenase: F1C58_13815.
Step 10: Isocitrate <=> cis-Aconitate. Isocitrate <=> cis-Aconitate + H2O (R01900, EC 4.2.1.3). Catalysed by aconitate hydratase: acnA.
Step 11: cis-Aconitate <=> Citrate. Citrate <=> cis-Aconitate + H2O (R01325, EC 4.2.1.3). Catalysed by aconitate hydratase: acnA.
Step 12: Citrate <=> (3S)-Citryl-CoA. Reaction R01322. No gene is listed for this step.
Step 13: (3S)-Citryl-CoA <=> Oxaloacetate + Acetyl-CoA. Reaction R00354. No gene is listed for this step.

F420 biosynthesis, archaea (module M00378, partly present)
Step 1: 5-Amino-6-(1-D-ribitylamino)uracil <=> 5-Amino-5-(4-hydroxybenzyl)-6-(D-ribitylimino)-5,6-dihydrouracil. 5-Amino-6-(1-D-ribitylamino)uracil + L-Tyrosine + S-Adenosyl-L-methionine <=> 5-Amino-5-(4-hydroxybenzyl)-6-(D-ribitylimino)-5,6-dihydrouracil + Iminoglycine + L-Methionine + 5'-Deoxyadenosine (R12161, EC 2.5.1.147). Catalysed by FO synthase: cofG (F1C58_11635).
Step 2: 5-Amino-5-(4-hydroxybenzyl)-6-(D-ribitylimino)-5,6-dihydrouracil <=> 7,8-Didemethyl-8-hydroxy-5-deazariboflavin. 5-Amino-5-(4-hydroxybenzyl)-6-(D-ribitylimino)-5,6-dihydrouracil + S-Adenosyl-L-methionine <=> 7,8-Didemethyl-8-hydroxy-5-deazariboflavin + Ammonia + L-Methionine + 5'-Deoxyadenosine (R12162, EC 4.3.1.32). Catalysed by FO synthase: cofG.
Step 3: New starting compound: (2S)-2-Phospholactate <=> (2S)-Lactyl-2-diphospho-5'-guanosine. (2S)-2-Phospholactate + GTP <=> (2S)-Lactyl-2-diphospho-5'-guanosine + Diphosphate (R09397, EC 2.7.7.68). Catalysed by 2-phospho-L-lactate/phosphoenolpyruvate guanylyltransferase: cofC (F1C58_11310).
Step 4: (2S)-Lactyl-2-diphospho-5'-guanosine + 7,8-Didemethyl-8-hydroxy-5-deazariboflavin <=> Coenzyme F420-0. 7,8-Didemethyl-8-hydroxy-5-deazariboflavin + (2S)-Lactyl-2-diphospho-5'-guanosine <=> Coenzyme F420-0 + GMP (R09398, EC 2.7.8.28). Catalysed by LPPG:FO 2-phospho-L-lactate transferase: F1C58_11305.
Step 5: Coenzyme F420-0 <=> Coenzyme F420-1. Coenzyme F420-0 + GTP + L-Glutamate <=> Coenzyme F420-1 + GDP + Orthophosphate (R09399, EC 6.3.2.31). Catalysed by coenzyme F420-0:L-glutamate ligase / coenzyme F420-1:gamma-L-glutamate ligase: F1C58_11315.
Step 6: Coenzyme F420-1 <=> Coenzyme F420. Coenzyme F420-1 + GTP + L-Glutamate <=> Coenzyme F420 + GDP + Orthophosphate (R09400, EC 6.3.2.34). Catalysed by coenzyme F420-0:L-glutamate ligase / coenzyme F420-1:gamma-L-glutamate ligase: F1C58_11315.

Semi-phosphorylative Entner-Doudoroff pathway, gluconate => glycerate-3P (module M00308, partly present)
Step 1: D-Gluconic acid <=> 2-Dehydro-3-deoxy-D-gluconate. Reaction R01538. No gene is listed for this step.
Step 2: 2-Dehydro-3-deoxy-D-gluconate <=> 2-Dehydro-3-deoxy-6-phospho-D-gluconate. ATP + 2-Dehydro-3-deoxy-D-gluconate <=> ADP + 2-Dehydro-3-deoxy-6-phospho-D-gluconate (R01541, EC 2.7.1.45). Catalysed by 2-dehydro-3-deoxygluconokinase: F1C58_04275.
Step 3: 2-Dehydro-3-deoxy-6-phospho-D-gluconate <=> D-Glyceraldehyde 3-phosphate + Pyruvate (R05605, EC 4.1.2.14). Catalysed by 2-dehydro-3-deoxyphosphogluconate aldolase / (4S)-4-hydroxy-2-oxoglutarate aldolase: F1C58_04270.
Step 4: D-Glyceraldehyde 3-phosphate <=> 3-Phospho-D-glyceroyl phosphate. Reaction R01061 (gap), as in step 3 of module M00165.
Step 5: 3-Phospho-D-glyceroyl phosphate <=> 3-Phospho-D-glycerate. Reaction R01512 (F1C58_07860), as in step 2 of module M00165.

Further reactions
* Acetyl-CoA <=> Malonyl-CoA. ATP + Acetyl-CoA + HCO3- <=> ADP + Orthophosphate + Malonyl-CoA (R00742, EC 6.4.1.2). Catalysed by acetyl-CoA/propionyl-CoA/long-chain acyl-CoA carboxylase, biotin carboxylase, biotin carboxyl carrier protein: F1C58_02875.
* 3-Hydroxypropionyl-CoA <=> Propenoyl-CoA. 3-Hydroxypropionyl-CoA <=> Propenoyl-CoA + H2O (R03045, EC 4.2.1.17). Catalysed by enoyl-CoA hydratase: F1C58_10015.
* Propanoyl-CoA <=> (S)-Methylmalonyl-CoA. ATP + Propanoyl-CoA + HCO3- <=> ADP + Orthophosphate + (S)-Methylmalonyl-CoA (R01859, EC 6.4.1.3). Catalysed by acetyl-CoA/propionyl-CoA/long-chain acyl-CoA carboxylase, biotin carboxylase, biotin carboxyl carrier protein: F1C58_02875; propionyl-CoA/long-chain acyl-CoA carboxylase carboxyl transferase subunit: F1C58_02910.
* Crotonoyl-CoA <=> (S)-3-Hydroxybutanoyl-CoA. (S)-3-Hydroxybutanoyl-CoA <=> Crotonoyl-CoA + H2O (R03026, EC 4.2.1.17). Catalysed by enoyl-CoA hydratase: F1C58_10015.
* Acetoacetyl-CoA <=> Acetyl-CoA. 2 Acetyl-CoA <=> CoA + Acetoacetyl-CoA (R00238, EC 2.3.1.16, 2.3.1.9). Catalysed by acetyl-CoA C-acetyltransferase: F1C58_01010; acetyl-CoA acyltransferase: F1C58_08485, F1C58_11530.
* Catechol <=> 2-Hydroxymuconate semialdehyde. Catechol + Oxygen <=> 2-Hydroxymuconate semialdehyde (R00816, EC 1.13.11.2). Catalysed by catechol 2,3-dioxygenase: F1C58_15205.
* 2-Hydroxymuconate semialdehyde <=> 2-Hydroxymuconate. 2-Hydroxymuconate semialdehyde + NAD+ + H2O <=> 2-Hydroxymuconate + NADH + H+ (R02762, EC 1.2.1.85). Catalysed by aminomuconate-semialdehyde/2-hydroxymuconate-6-semialdehyde dehydrogenase: F1C58_04490.
* 4-Methylcatechol <=> 2-Hydroxy-5-methyl-cis,cis-muconic semialdehyde. 4-Methylcatechol + Oxygen <=> 2-Hydroxy-5-methyl-cis,cis-muconic semialdehyde (R05295, EC 1.13.11.2). Catalysed by catechol 2,3-dioxygenase: F1C58_15205.
* 2-Hydroxy-5-methyl-cis,cis-muconic semialdehyde <=> 2-Hydroxy-5-methyl-cis,cis-muconate. 2-Hydroxy-5-methyl-cis,cis-muconic semialdehyde + NAD+ + H2O <=> 2-Hydroxy-5-methyl-cis,cis-muconate + NADH + H+ (R05353, EC 1.2.1.85). Catalysed by aminomuconate-semialdehyde/2-hydroxymuconate-6-semialdehyde dehydrogenase: F1C58_04490.
* Oxaloacetate + Acetyl-CoA <=> Citrate. Citrate + CoA <=> Acetyl-CoA + H2O + Oxaloacetate (R00351, EC 2.3.3.1, 2.3.3.5). Catalysed by citrate synthase: F1C58_11925; 2-methylcitrate synthase: F1C58_12995.
* Isocitrate <=> Oxalosuccinate. Isocitrate + NADP+ <=> Oxalosuccinate + NADPH + H+ (R01899, EC 1.1.1.42). Catalysed by isocitrate dehydrogenase: F1C58_13815.
* Oxalosuccinate <=> 2-Oxoglutarate. Oxalosuccinate <=> 2-Oxoglutarate + CO2 (R00268, EC 1.1.1.42). Catalysed by isocitrate dehydrogenase: F1C58_13815.
* 2-Oxoglutarate <=> L-Glutamate. L-Glutamate + NADP+ + H2O <=> 2-Oxoglutarate + Ammonia + NADPH + H+ (R00248, EC 1.4.1.13). Catalysed by glutamate synthase (NADPH) large chain: gltB (F1C58_08035); glutamate synthase (NADPH) small chain: F1C58_08030.
* 5-Aminopentanoate <=> 5-Oxopentanoate. 5-Aminopentanoate + 2-Oxoglutarate <=> 5-Oxopentanoate + L-Glutamate (R02274, EC 2.6.1.48). Catalysed by 4-aminobutyrate aminotransferase / (S)-3-amino-2-methylpropionate transaminase / 5-aminovalerate transaminase: F1C58_00240, gabT (F1C58_05720).
* 5-Oxopentanoate <=> Glutarate. 5-Oxopentanoate + NAD+ + H2O <=> Glutarate + NADH + H+ (R02401, EC 1.2.1.20). Catalysed by succinate-semialdehyde dehydrogenase / glutarate-semialdehyde dehydrogenase: F1C58_00160, F1C58_02090, F1C58_02645, F1C58_07165.
* Glutaryl-CoA <=> Crotonoyl-CoA. Glutaryl-CoA + Electron-transferring flavoprotein <=> Crotonoyl-CoA + Reduced electron-transferring flavoprotein + CO2 (R02488, EC 1.3.8.6). Catalysed by glutaryl-CoA dehydrogenase: F1C58_00230, F1C58_03105, F1C58_13045.
* Glycine <=> L-Serine. 5,10-Methylenetetrahydrofolate + Glycine + H2O <=> Tetrahydrofolate + L-Serine (R00945, EC 2.1.2.1). Catalysed by glycine hydroxymethyltransferase: F1C58_13730.
* D-Glycerate <=> 2-Phospho-D-glycerate. D-Glycerate + ATP <=> 2-Phospho-D-glycerate + ADP (R08572, EC 2.7.1.165). Catalysed by glycerate 2-kinase: F1C58_05275, F1C58_16330.
* 2-Phospho-D-glycerate <=> Phosphoenolpyruvate. 2-Phospho-D-glycerate <=> Phosphoenolpyruvate + H2O (R00658, EC 4.2.1.11). Catalysed by enolase 1/2/3: F1C58_12415.
* trans-Cinnamate <=> cis-3-(3-Carboxyethenyl)-3,5-cyclohexadiene-1,2-diol. trans-Cinnamate + Oxygen + NADH + H+ <=> cis-3-(3-Carboxyethenyl)-3,5-cyclohexadiene-1,2-diol + NAD+ (R06783, EC 1.14.12.19). Catalysed by 3-phenylpropionate/trans-cinnamate dioxygenase ferredoxin component: F1C58_07790.
* 5-Carboxy-2-pentenoyl-CoA <=> (3S)-3-Hydroxyadipyl-CoA. 5-Carboxy-2-pentenoyl-CoA + H2O <=> (3S)-3-Hydroxyadipyl-CoA (R06942, EC 4.2.1.17). Catalysed by enoyl-CoA hydratase: F1C58_10015.
* 3-Oxoadipyl-CoA <=> Succinyl-CoA. Succinyl-CoA + Acetyl-CoA <=> CoA + 3-Oxoadipyl-CoA (R00829, EC 2.3.1.16). Catalysed by acetyl-CoA acyltransferase: F1C58_08485, F1C58_11530.
* Acetate <=> Acetyl-CoA. ATP + Acetate + CoA <=> AMP + Diphosphate + Acetyl-CoA (R00235, EC 6.2.1.1). Catalysed by acetyl-CoA synthetase: acs (F1C58_02265), F1C58_11445.
* 10-Formyltetrahydrofolate <=> 5,10-Methenyltetrahydrofolate. 5,10-Methenyltetrahydrofolate + H2O <=> 10-Formyltetrahydrofolate + H+ (R01655, EC 3.5.4.9). Catalysed by methylenetetrahydrofolate dehydrogenase (NADP+) / methenyltetrahydrofolate cyclohydrolase: F1C58_13725.
* 5,10-Methenyltetrahydrofolate <=> 5,10-Methylenetetrahydrofolate. 5,10-Methylenetetrahydrofolate + NADP+ <=> 5,10-Methenyltetrahydrofolate + NADPH (R01220, EC 1.5.1.5). Catalysed by methylenetetrahydrofolate dehydrogenase (NADP+) / methenyltetrahydrofolate cyclohydrolase: F1C58_13725.
* 5,10-Methylenetetrahydrofolate <=> 5-Methyltetrahydrofolate. 5-Methyltetrahydrofolate + NAD+ <=> 5,10-Methylenetetrahydrofolate + NADH + H+ (R07168, EC 1.5.1.54). Catalysed by methylenetetrahydrofolate reductase (NADH): F1C58_06305.
* (2R)-3-Sulfolactate <=> 3-Sulfopyruvate. (2R)-3-Sulfolactate + NAD+ <=> 3-Sulfopyruvate + NADH + H+ (R07136, EC 1.1.1.37). Catalysed by malate dehydrogenase: F1C58_07155.
* D-Galactonate <=> 2-Dehydro-3-deoxy-D-galactonate. D-Galactonate <=> 2-Dehydro-3-deoxy-D-galactonate + H2O (R03033, EC 4.2.1.6). Catalysed by galactonate dehydratase: F1C58_04260.
* L-Aspartate <=> 4-Phospho-L-aspartate. ATP + L-Aspartate <=> ADP + 4-Phospho-L-aspartate (R00480, EC 2.7.2.4). Catalysed by aspartate kinase: F1C58_02170.
* 4-Phospho-L-aspartate <=> L-Aspartate 4-semialdehyde. L-Aspartate 4-semialdehyde + Orthophosphate + NADP+ <=> 4-Phospho-L-aspartate + NADPH + H+ (R02291, EC 1.2.1.11). Catalysed by aspartate-semialdehyde dehydrogenase: F1C58_02175.
* 3,4-Dihydroxyphenylacetate <=> 2-Hydroxy-5-carboxymethylmuconate semialdehyde. 3,4-Dihydroxyphenylacetate + Oxygen <=> 2-Hydroxy-5-carboxymethylmuconate semialdehyde (R03303, EC 1.13.11.15). Catalysed by 3,4-dihydroxyphenylacetate 2,3-dioxygenase: F1C58_04495.
* Ascorbate <=> L-Ascorbate 6-phosphate. Protein N(pi)-phospho-L-histidine + Ascorbate <=> Protein histidine + L-Ascorbate 6-phosphate (R07671, EC 2.7.1.194). Catalysed by ascorbate PTS system EIIA or EIIAB component: F1C58_02835; ascorbate PTS system EIIB component: F1C58_02840.
* L-Ribulose 5-phosphate <=> D-Xylulose 5-phosphate (R05850, EC 5.1.3.4). Catalysed by L-ribulose-5-phosphate 4-epimerase: F1C58_01865.
* 3-Oxopropanoate <=> Acetyl-CoA. 3-Oxopropanoate + CoA + NAD+ <=> Acetyl-CoA + CO2 + NADH + H+ (R00705, EC 1.2.1.18, 1.2.1.27). Catalysed by malonate-semialdehyde dehydrogenase (acetylating) / methylmalonate-semialdehyde dehydrogenase: F1C58_01115.
* 3-Oxopropanoate <=> Acetyl-CoA. 3-Oxopropanoate + CoA + NADP+ <=> Acetyl-CoA + CO2 + NADPH + H+ (R00706, EC 1.2.1.18). Catalysed by malonate-semialdehyde dehydrogenase (acetylating) / methylmalonate-semialdehyde dehydrogenase: F1C58_01115.
* D-Fructose 6-phosphate <=> D-Fructose 1,6-bisphosphate. ATP + D-Fructose 6-phosphate <=> ADP + D-Fructose 1,6-bisphosphate (R00756, EC 2.7.1.11). Catalysed by ATP-dependent phosphofructokinase / diphosphate-dependent phosphofructokinase: F1C58_00490.
* Sulfate <=> Adenylyl sulfate. ATP + Sulfate <=> Diphosphate + Adenylyl sulfate (R00529, EC 2.7.7.4). Catalysed by sulfate adenylyltransferase subunit 1: cysN (F1C58_14940); sulfate adenylyltransferase subunit 2: cysD (F1C58_14945).
* Adenylyl sulfate <=> 3'-Phosphoadenylyl sulfate. ATP + Adenylyl sulfate <=> ADP + 3'-Phosphoadenylyl sulfate (R00509, EC 2.7.1.25). Catalysed by adenylylsulfate kinase: cysC (F1C58_14980).
* 3-(Methylthio)propanoyl-CoA <=> 3-(Methylthio)acryloyl-CoA. 3-(Methylthio)propanoyl-CoA + Acceptor <=> 3-(Methylthio)acryloyl-CoA + Reduced acceptor (R11130, EC 1.3.99.41). Catalysed by 3-(methylsulfanyl)propanoyl-CoA dehydrogenase: F1C58_09200.
* Acetaldehyde <=> Acetate. Acetaldehyde + NAD+ + H2O <=> Acetate + NADH + H+ (R00710, EC 1.2.1.3). Catalysed by aldehyde dehydrogenase (NAD+): F1C58_05855.
* Acetaldehyde <=> Acetate. Acetaldehyde + NADP+ + H2O <=> Acetate + NADPH + H+ (R00711, EC 1.2.1.-). Catalysed by aldehyde dehydrogenase: F1C58_08855.
* Glycolate <=> Glyoxylate. Glycolate + Oxygen <=> Glyoxylate + Hydrogen peroxide (R00475, EC 1.1.3.15). Catalysed by glycolate dehydrogenase FAD-linked subunit: F1C58_05955.
* Glycolate <=> Glyoxylate. Glycolate + Acceptor <=> Glyoxylate + Reduced acceptor (R00476, EC 1.1.99.14). Catalysed by glycolate dehydrogenase FAD-linked subunit: F1C58_05955.
* (S)-Malate <=> Glyoxylate. (S)-Malate + CoA <=> Acetyl-CoA + H2O + Glyoxylate (R00472, EC 2.3.3.9). Catalysed by malate synthase: aceB (F1C58_09430).
* Pyruvate <=> Phosphoenolpyruvate. ATP + Pyruvate <=> ADP + Phosphoenolpyruvate (R00200, EC 2.7.1.40). Catalysed by pyruvate kinase: pyk (F1C58_08025).
* Phosphoenolpyruvate <=> Enolpyruvoyl-2-diphospho-5'-guanosine. Phosphoenolpyruvate + GTP <=> Enolpyruvoyl-2-diphospho-5'-guanosine + Diphosphate (R12646, EC 2.7.7.105). Catalysed by 2-phospho-L-lactate/phosphoenolpyruvate guanylyltransferase: cofC.
* Enolpyruvoyl-2-diphospho-5'-guanosine + 7,8-Didemethyl-8-hydroxy-5-deazariboflavin <=> Dehydro coenzyme F420-0. Enolpyruvoyl-2-diphospho-5'-guanosine + 7,8-Didemethyl-8-hydroxy-5-deazariboflavin <=> GMP + Dehydro coenzyme F420-0 (R12648, EC 2.7.8.28). Catalysed by LPPG:FO 2-phospho-L-lactate transferase: F1C58_11305.
* Pyruvate <=> Acetyl-CoA. Pyruvate + CoA + NAD+ <=> Acetyl-CoA + CO2 + NADH + H+ (R00209, EC 1.2.1.104). Catalysed by pyruvate dehydrogenase E1 component: aceE (F1C58_08795); dihydrolipoyl dehydrogenase: lpdA (F1C58_08605); pyruvate dehydrogenase E2 component (dihydrolipoyllysine-residue acetyltransferase): F1C58_02135, sucB (F1C58_08610).
* Succinate semialdehyde <=> Succinate. Succinate semialdehyde + NAD+ + H2O <=> Succinate + NADH + H+ (R00713, EC 1.2.1.16). Catalysed by succinate-semialdehyde dehydrogenase / glutarate-semialdehyde dehydrogenase: F1C58_00160, F1C58_02090, F1C58_02645, F1C58_07165.
